Pathway: Alanine, aspartate and glutamate metabolism - Spirosoma sp. SC4-14
KEGG pathway spio00250
Organism: Spirosoma sp. SC4-14 (Prokaryotes > Bacteria > Bacteroidota > Spirosoma)
Projected from a reference pathway through KEGG orthologs, so not all of it need apply to this organism.
Only part of this genome's gene assignments is listed here.
Class: Metabolism > Amino acid metabolism

[Reactions]
- L-Glutamate <=> Ammonia + 2-Oxoglutarate. L-Glutamate + NADP+ + H2O <=> 2-Oxoglutarate + Ammonia + NADPH + H+ (R00248, EC 1.4.1.13). Catalysed by glutamate synthase (NADPH) large chain: gltB (WBJ53_20030).
- L-Glutamine + 2-Oxoglutarate => L-Glutamate. 2 L-Glutamate + NADP+ <=> L-Glutamine + 2-Oxoglutarate + NADPH + H+ (R00114, EC 1.4.1.13). Catalysed by glutamate synthase (NADPH) large chain: gltB.
- L-Glutamine => Ammonia + L-Glutamate. L-Glutamine + H2O <=> L-Glutamate + Ammonia (R00256, EC 3.5.1.2, 6.3.5.5). Catalysed by carbamoyl-phosphate synthase large subunit: WBJ53_16595, WBJ53_24340; carbamoyl-phosphate synthase small subunit: carA (WBJ53_30960); phosphoribosylformylglycinamidine synthase subunit PurQ / glutaminase: purQ (WBJ53_24980).
- L-Glutamine => Carbamoyl phosphate. 2 ATP + L-Glutamine + HCO3- + H2O <=> 2 ADP + Orthophosphate + L-Glutamate + Carbamoyl phosphate (R00575, EC 6.3.5.5). Catalysed by carbamoyl-phosphate synthase large subunit: WBJ53_16595, WBJ53_24340; carbamoyl-phosphate synthase small subunit: carA.
- 2-Oxoglutaramate => 2-Oxoglutarate. 2-Oxoglutaramate + H2O <=> 2-Oxoglutarate + Ammonia (R00269, EC 3.5.1.3). Catalysed by omega-amidase: WBJ53_31780.
- 2-Oxosuccinamate => Oxaloacetate. 2-Oxosuccinamate + H2O <=> Oxaloacetate + Ammonia (R00348, EC 3.5.1.3). Catalysed by omega-amidase: WBJ53_31780.
- N6-(1,2-Dicarboxyethyl)-AMP => Fumarate. N6-(1,2-Dicarboxyethyl)-AMP <=> Fumarate + AMP (R01083, EC 4.3.2.2). Catalysed by adenylosuccinate lyase: purB (WBJ53_31340).
- N-(L-Arginino)succinate => Fumarate. N-(L-Arginino)succinate <=> Fumarate + L-Arginine (R01086, EC 4.3.2.1). Catalysed by argininosuccinate lyase: argH (WBJ53_23215).
